# De Novo Triacylglycerol Biosynthesis TG(10:0/10:0/i-15:0) (SMP0108549, PW109591)

Organism: Bos taurus
Category: Metabolite Pathway / Metabolic
Propagated by homology from SMP0031709

## Description
A triglyceride (TG, triacylglycerol, TAG, or triacylglyceride) is an ester derived from glycerol and three fatty acids. Triglycerides are the main constituents of body fat in humans and other animals, as well as vegetable fat. They are also present in the blood to enable the bidirectional transference of adipose fat and blood glucose from the liver, and are a major component of human skin oils (Wikipedia). De novo biosynthesis of triglycerides is also known as the phosphatidic acid pathway, and it is mainly associated with the liver and adipose tissue. All membrane-localized enzymes are coloured dark green in the image. First, dihydroxyacetone phosphate (or glycerone phosphate) from glycolysis is used by the cytosolic enzyme glycerol-3-phosphate dehydrogenase [NAD(+)] to synthesize sn-glycerol 3-phosphate. Second, the mitochondrial outer membrane enzyme glycerol-3-phosphate acyltransferase esterifies an acyl-group to the sn-1 position of sn-glycerol 3-phosphate to form 1-acyl-sn-glycerol 3-phosphate (lysophosphatidic acid or LPA). The next three steps are localized to the endoplasmic reticulum membrane. The enzyme 1-acyl-sn-glycerol-3-phosphate acyltransferase converts LPA into phosphatidic acid (1,2-diacyl-sn-glycerol 3-phosphate) by esterifying an acyl-group to the sn-2 position of the glycerol backbone. Next, magnesium-dependent phosphatidate phosphatase catalyzes the conversion of phosphatidic acid into diacylglycerol. Last, the enzyme diacylglycerol O-acyltransferase synthesizes triacylglycerol from diacylglycerol and a fatty acyl-CoA.

## Reactions and transport
1. NADH + Dihydroxyacetone phosphate + Hydrogen Ion => NAD + Glycerol 3-phosphate; enzyme: Glycerol-3-phosphate dehydrogenase [NAD(+)], cytoplasmic (GPD1)
2. Decanoyl-CoA + Glycerol 3-phosphate => Coenzyme A + LPA(10:0/0:0); enzyme: Dihydroxyacetone phosphate acyltransferase (GNPAT)
3. Transport: LPA(10:0/0:0) [Mitochondrial Outer Membrane] => LPA(10:0/0:0) [Endoplasmic Reticulum Membrane]
4. LPA(10:0/0:0) + Decanoyl-CoA => Coenzyme A + PA(10:0/10:0); enzyme: 1-acyl-sn-glycerol-3-phosphate acyltransferase alpha (AGPAT1)
5. Water + PA(10:0/10:0) => DG(10:0/10:0/0:0) + Phosphate; enzyme: Lipin 1 (LPIN1)
6. DG(10:0/10:0/0:0) + Isopentadecanoyl-CoA => Coenzyme A + TG(10:0/10:0/i-15:0); enzyme: Diacylglycerol O-acyltransferase 1 (DGAT1)

## Linked pathways
Glycolysis via Dihydroxyacetone phosphate

## Proteins
Glycerol-3-phosphate dehydrogenase [NAD(+)], cytoplasmic (GPD1, Q5EA88); Dihydroxyacetone phosphate acyltransferase (GNPAT, A4IF87); Lipin 1 (LPIN1, E1BPE8); Diacylglycerol O-acyltransferase 1 (DGAT1, Q8MK44); 1-acyl-sn-glycerol-3-phosphate acyltransferase alpha (AGPAT1, Q95JH2)

## Metabolites
Coenzyme A; DG(10:0/10:0/0:0); Decanoyl-CoA; Dihydroxyacetone phosphate; Glycerol 3-phosphate; Hydrogen Ion; Isopentadecanoyl-CoA; LPA(10:0/0:0); NAD; NADH; PA(10:0/10:0); Phosphate; TG(10:0/10:0/i-15:0); Water

## References
PMID 8944226, PMID 16305752, PMID 11860120, PMID 19393038, PMID 11827942, PMID 12077321